Drug metabolism - cytochrome P450 in Limosilactobacillus oris F0423
Subsystem of Lactobacillus oris F0423 (Tjmoutinho/Lactobacillus), a genome-scale metabolic model of Limosilactobacillus oris F0423. It holds 3 reactions and 7 genes.
The model file names no subsystems; reactions are grouped by the subsystem or pathway that their identifiers have in BiGG, VMH, KEGG or MetaCyc, so a group may be only a fragment of its pathway.

- NAD + 4-Hydroxy-5-phenyltetrahydro-1,3-oxazin-2-one ⇌ NADH + H+ + 5-Phenyl-1,3-oxazinane-2,4-dione in the cytosol. 4-hydroxy-5-phenyltetrahydro-1,3-oxazin-2-one:NAD+ oxidoreductase (EC 1.1.1.1), encoded by 944562_._4_._peg_._1264 or 944562_._4_._peg_._141 or 944562_._4_._peg_._1625 or 944562_._4_._peg_._1870 or 944562_._4_._peg_._2007 or 944562_._4_._peg_._458 or 944562_._4_._peg_._881.
- NADH + H+ + Aldophosphamide ⇌ NAD + Alcophosphamide in the cytosol. alcophosphamide:NAD+ oxidoreductase (EC 1.1.1.1), encoded by 944562_._4_._peg_._1264 or 944562_._4_._peg_._141 or 944562_._4_._peg_._1625 or 944562_._4_._peg_._1870 or 944562_._4_._peg_._2007 or 944562_._4_._peg_._458 or 944562_._4_._peg_._881.
- NAD + 2-Phenyl-1,3-propanediol monocarbamate ⇌ NADH + H+ + 3-Carbamoyl-2-phenylpropionaldehyde in the cytosol. 2-phenyl-1,3-propanediol monocarbamate:NAD+ oxidoreductase (EC 1.1.1.1), encoded by 944562_._4_._peg_._1264 or 944562_._4_._peg_._141 or 944562_._4_._peg_._1625 or 944562_._4_._peg_._1870 or 944562_._4_._peg_._2007 or 944562_._4_._peg_._458 or 944562_._4_._peg_._881.

Genes: 944562_._4_._peg_._1264, 944562_._4_._peg_._141, 944562_._4_._peg_._1625, 944562_._4_._peg_._1870, 944562_._4_._peg_._2007, 944562_._4_._peg_._458, 944562_._4_._peg_._881